ROS detoxification in Helicobacter pylori XZ274
Subsystem of AGORA2 Helicobacter pylori XZ274, a genome-scale metabolic model of Helicobacter pylori XZ274, version 2.01. It holds 3 reactions and 7 genes.
Reactions are grouped by the subsystem they have in other AGORA2 strains.

1. Superoxide Dismutase, EC 1.15.1.1
   2 proton + 2 superoxide -> Hydrogen peroxide + O2  (cytoplasm)
   Genes: MWE_RS05420

2. hydrogen peroxide reductase (thioredoxin), EC 1.11.1.7
   Hydrogen peroxide + Reduced thioredoxin -> 2 Water + Oxidized thioredoxin  (cytoplasm)
   Genes: MWE_RS07225 or MWE_RS02705

3. Hydrogen-Peroxide:Hydrogen-Peroxide Oxidoreductase Ec:1.11.1.6
   2 Hydrogen peroxide -> 2 Water + O2  (cytoplasm)
   Genes: WP_000719525.1 or WP_000247308.1 or MWE_RS02425 or MWE_RS02470 or MWE_RS02470 or MWE_RS02425 or WP_000247308.1 or WP_000719525.1